Nucleotide excision repair - Clostridium botulinum A Hall
KEGG pathway cbh03420
Organism: Clostridium botulinum A Hall (Prokaryotes > Bacteria > Clostridia > Clostridium)
Genes are placed on KEGG's reference pathway by orthology. The organism may not use every step.
Only part of this genome's gene assignments is listed here.
Class: Genetic Information Processing > Replication and repair

Genes
- ligA (CLC_3213): NAD-dependent DNA ligase LigA [K01972; EC 6.5.1.2]
- polA (CLC_2911): DNA polymerase I [K02335; EC 2.7.7.7]
- CLC_0737: putative ATP-dependent DNA helicase PcrA [K03657; EC 5.6.2.4]
- CLC_0766: conserved hypothetical protein [K03657; EC 5.6.2.4]
- CLC_1358: helicase, UvrD\/REP\/exonuclease family protein [K03657; EC 5.6.2.4]
- CLC_1451: helicase, UvrD\/REP family [K03657; EC 5.6.2.4]
- CLC_2031: ATP-dependent DNA helicase, UvrD\/REP family [K03657; EC 5.6.2.4]
- CLC_2800: putative helicase [K03657; EC 5.6.2.4]
- pcrA (CLC_3214): ATP-dependent DNA helicase PcrA [K03657; EC 5.6.2.4]
- CLC_3286: conserved hypothetical protein [K03657; EC 5.6.2.4]
- uvrA (CLC_3329): excinuclease ABC subunit A [K03701]
- uvrB (CLC_3330): excinuclease ABC subunit B [K03702]
- CLC_3114: excinuclease ABC subunit C [K03703]
- uvrC (CLC_3323): excinuclease ABC subunit C [K03703]
- mfd (CLC_3517): transcription-repair coupling factor [K03723; EC 5.6.2.4]
- CLC_0585: putative ATP-dependent helicase [K10844; EC 5.6.2.3]
